Path2Models BMID000000142058: Benzoate degradation
Organism: Sulfolobus islandicus (strain HVE10/4)
4 reactions and 10 genes.
The model assigns no subsystems; reactions are grouped by the KEGG pathway of their KEGG reaction, so a group may be only a fragment of its pathway. Arrows are two-way because the pipeline did not curate directions.

- CoA + acetoacetyl-CoA(4-) ⇌ 2 acetyl-CoA(4-) in the intracellular. Acetyl-CoA:acetyl-CoA C-acetyltransferase (EC 2.3.1.16, 2.3.1.9), encoded by SIH_RS00870 [SiH_0179] or SIH_RS01440 [SiH_0294] or SIH_RS03275 [SiH_0621] or SIH_RS03280 [SiH_0622] or SIH_RS12395 [SiH_2378] or SIH_RS13665 [SiH_2640].
- H(+) + 2-(carboxylatomethyl)-5-oxo-2,5-dihydro-2-furoate(2-) ⇌ CO(2) + 5-oxo-4,5-dihydro-2-furylacetate in the intracellular. 4-Carboxymuconolactone carboxy-lyase (EC 4.1.1.44), encoded by SIH_RS12360 [SiH_2371].
- H(+) + acetoacetyl-CoA(4-) + NADPH ⇌ (S)-3-hydroxybutanoyl-CoA(4-) + NADP(+) in the intracellular. (S)-3-Hydroxybutanoyl-CoA:NADP+ oxidoreductase (EC 1.1.1.157, 1.1.1.35), encoded by SIH_RS11990 [SiH_2299] or SIH_RS12405 [SiH_2380] or SIH_RS01510 [SiH_0309].
- H2O + crotonoyl-CoA(4-) ⇌ (S)-3-hydroxybutanoyl-CoA(4-) in the intracellular. (S)-3-Hydroxybutanoyl-CoA hydro-lyase (EC 4.2.1.-, 4.2.1.116, 4.2.1.17, 4.2.1.55), encoded by SIH_RS01510 [SiH_0309].